Aminosugar metabolism in Helicobacter pylori Hp P 11
Subsystem of AGORA2 Helicobacter pylori Hp P 11, a genome-scale metabolic model of Helicobacter pylori Hp P 11, version 2.01. It holds 8 reactions and 11 genes.
Reactions are grouped by the subsystem they have in other AGORA2 strains.

reaction | equation | compartment | EC | gene rule | PMID
Phosphoacetylglucosamine Mutase | N-acetyl-D-glucosamine 6-phosphate(2-) <-> N-Acetyl-D-glucosamine 1-phosphate | cytoplasm | 5.4.2.3 | AYS06_RS03280 or WP_001172211.1 | -
UDP-N-Acetylglucosamine Diphosphorylase | N-Acetyl-D-glucosamine 1-phosphate + H+ + UTP -> Diphosphate + UDP-N-acetyl-alpha-D-glucosamine(2-) | cytoplasm | 2.7.7.23 | 992078.3.979_5_4.peg | -
UDP-N-Acetylglucosamine 4-Epimerase | UDP-N-acetyl-alpha-D-glucosamine(2-) <-> UDP-N-acetyl-D-galactosamine(2-) | cytoplasm | 5.1.3.7 | WP_029644065.1 or AYS06_RS02810 | -
UDP-N-acetylglucosamine acyltransferase | (R)-3-Hydroxytetradecanoyl-[acyl-carrier protein] + UDP-N-acetyl-alpha-D-glucosamine(2-) <-> acyl carrier protein + UDP-3-O-(3-hydroxytetradecanoyl)-N-acetylglucosamine | cytoplasm | 2.3.1.129 | AYS06_RS08080 or WP_000034102.1 | -
UDP-N-acetylglucosamine 1-carboxyvinyltransferase (EC 2.5.1.7) | Phosphoenolpyruvate + UDP-N-acetyl-alpha-D-glucosamine(2-) <-> phosphate + UDP-N-acetyl-3-O-(1-carboxyvinyl)-D-glucosamine | cytoplasm | 2.5.1.7 | WP_000346472.1 or AYS06_RS04530 | -
CMP Sialic Acid Synthase | N-acetylneuraminate + CTP -> CMP-N-acetyl-beta-neuraminate(2-) + Diphosphate | cytoplasm | 2.7.7.43 | AYS06_RS01845 | -
UDPglucosamine 4-epimerase | UDP-glucosamine <-> UDP-galactosamine | cytoplasm | - | AYS06_RS02810 or WP_029644065.1 | -
Glutamine-Fructose-6-Phosphate Transaminase | D-Fructose 6-phosphate + L-glutamine -> D-Glucosamine 6-phosphate + L-glutamate | cytoplasm | 2.6.1.16 | 992078.3.1540.peg | -